Terpenoid backbone biosynthesis in Enterococcus faecium UAA407
Subsystem of AGORA2 Enterococcus faecium UAA407, a genome-scale metabolic model of Enterococcus faecium UAA407, version 2.01. It holds 12 reactions and 5 genes.

reaction | equation | compartment | EC | gene rule | PMID
1-deoxy-D-xylulose 5-phosphate synthase | Glyceraldehyde 3-phosphate + H+ + Pyruvate => CO2 + 1-deoxy-D-xylulose 5-phosphate | cytosol | 4.1.3.37 | 1158636.3.1941.peg or 1158636.3.1942.peg | -
1-deoxy-D-xylulose reductoisomerase | 1-deoxy-D-xylulose 5-phosphate + H+ + NADPH => 2-C-methyl-D-erythritol 4-phosphate + NADP+ | cytosol | 1.1.1.267 | - | -
2-C-methyl-D-erythritol 4-phosphate cytidylyltransferase | 2-C-methyl-D-erythritol 4-phosphate + CTP + H+ => 4-(cytidine 5-diphospho)-2-C-methyl-D-erythritol + Diphosphate | cytosol | 2.7.7.60 | - | -
4-(cytidine 5-diphospho)-2-C-methyl-D-erythritol kinase | 4-(cytidine 5-diphospho)-2-C-methyl-D-erythritol + ATP => 2-phospho-4-(cytidine 5-diphospho)-2-C-methyl-D-erythritol + ADP + H+ | cytosol | 2.7.1.148 | UIS_RS06720 | -
2-C-methyl-D-erythritol 2,4-cyclodiphosphate synthase | 2-phospho-4-(cytidine 5-diphospho)-2-C-methyl-D-erythritol => 2-C-methyl-D-erythritol 2,4-cyclodiphosphate + CMP | cytosol | 4.6.1.12 | - | -
2C-methyl-D-erythritol 2,4 cyclodiphosphate dehydratase | 2-C-methyl-D-erythritol 2,4-cyclodiphosphate + NADH => 1-hydroxy-2-methyl-2-(E)-butenyl 4-diphosphate + H2O + NAD+ | cytosol | 1.17.7.1 | - | -
1-hydroxy-2-methyl-2-(E)-butenyl 4-diphosphate reductase (dmpp) | 1-hydroxy-2-methyl-2-(E)-butenyl 4-diphosphate + H+ + NADH => Dimethylallyl diphosphate + H2O + NAD+ | cytosol | 1.17.1.2 | - | -
geranylgeranyltranstransferase | 2-trans,6-trans,10-trans-geranylgeranyl diphosphate(3-) + Isopentenyl diphosphate => all-trans-Pentaprenyl diphosphate + Diphosphate | cytosol | 2.5.1.81 | UIS_RS07310 or UIS_RS07315 | -
trans-pentaprenyltranstransferase | Isopentenyl diphosphate + all-trans-Pentaprenyl diphosphate => all-trans-Hexaprenyl diphosphate + Diphosphate | cytosol | 2.5.1.90 | UIS_RS07310 or UIS_RS07315 | -
trans-hexaprenyltranstransferase | all-trans-Hexaprenyl diphosphate + Isopentenyl diphosphate => all-trans-Heptaprenyl diphosphate + Diphosphate | cytosol | 2.5.1.30 | UIS_RS07315 and UIS_RS07310 | -
all-trans-Heptaprenyltransferase | all-trans-Heptaprenyl diphosphate + Isopentenyl diphosphate => all-trans-Octaprenyl diphosphate + Diphosphate | cytosol | 2.5.1.90 | - | -
prenyl transferase | Farnesyl diphosphate + 4 Isopentenyl diphosphate => all-trans-Heptaprenyl diphosphate + 4 Diphosphate | cytosol | 2.5.1.30 | - | -